One subsystem of Gut microbiome atlas model msp_0262, a genome-scale metabolic model of Ruminococcus callidus (metagenomic species pangenome msp_0262): 3 reactions.
The model file names no subsystems; reactions are grouped by the subsystem or pathway that their identifiers have in BiGG, VMH, KEGG or MetaCyc, so a group may be only a fragment of its pathway.

1. rxn07679, EC 4.2.1.17, 4.2.1.74
   H2O + trans-2-Enoyl-OPC8-CoA => 3-Hydroxy-OPC8-CoA  (cytosol)

2. rxn07683, EC 4.2.1.17, 4.2.1.74
   H2O + trans-2-Enoyl-OPC6-CoA => 3-Hydroxy-OPC6-CoA  (cytosol)

3. rxn07687, EC 4.2.1.17, 4.2.1.74
   H2O + trans-2-Enoyl-OPC4-CoA => 3-Hydroxy-OPC4-CoA  (cytosol)

Subsystem: alpha-Linolenic acid metabolism